KBase model GCF_000014865.1: Lysine degradation
Organism: Magnetococcus marinus MC-1
3 reactions and 2 genes.
The model file names no subsystems; reactions are grouped by the subsystem or pathway that their identifiers have in BiGG, VMH, KEGG or MetaCyc, so a group may be only a fragment of its pathway.

- 2-Oxo-6-aminocaproate => H2O + H+ + delta1-Piperideine-2-carboxylate in the cytosol. 6-Amino-2-oxohexanoate cyclation, no gene assigned. KEGG R04175.
- L-Lysine <=> L-beta-Lysine in the cytosol. L-Lysine 2,3-aminomutase (EC 5.4.3.2), encoded by MMC1_RS04850. KEGG R00461.
- NADH + H+ + Crotonyl-CoA => NAD + Butyryl-CoA in the cytosol. Butanoyl-CoA:(acceptor) 2,3-oxidoreductase (EC 1.3.1.44, 1.3.8.1), encoded by MMC1_RS18250. KEGG R01171.